Pseudomonas putida KT2440 (matthiaskoenig/cy3sbml): Nitrogen Metabolism
Organism: Pseudomonas putida KT2440
4 reactions and 7 genes.

1. D-Amino acid dehydrogenase (DAAD), EC 1.4.99.1
   D-Alanine + Flavin adenine dinucleotide oxidized + H2O → Flavin adenine dinucleotide reduced + Ammonium + Pyruvate  (cytosol)
   Genes: PP_4434 or PP_5270
   MetaNetX MNXR97073

2. Glycine cleavage system, cytosol (GLYCL_2), EC 1.4.4.2, 1.8.1.4, 2.1.2.10
   CO2 + 5,10-Methylenetetrahydrofolate + Nicotinamide adenine dinucleotide - reduced + Ammonium → Glycine + Nicotinamide adenine dinucleotide + 5,6,7,8-Tetrahydrofolate  (cytosol)
   Genes: PP_0986 or PP_5194
   Rhea 27758, 27759; KEGG R01221; MetaNetX MNXR100330

3. Carboxylic acid dissociation (H2CO3D), EC 4.2.1.1
   CO2 + H2O ⇌ Carbonic acid  (cytosol)
   Genes: PP_0100
   Rhea 10748, 10749; KEGG R00132, R10092; MetaNetX MNXR100482

4. Nitrite Reductase (NADH) (NTRIR2x), EC 1.7.1.15, 1.7.1.4
   5 H+ + 3 Nicotinamide adenine dinucleotide - reduced + Nitrite → 2 H2O + 3 Nicotinamide adenine dinucleotide + Ammonium  (cytosol)
   Genes: PP_1705 and PP_1706
   Rhea 24628, 24629; KEGG R00787; MetaNetX MNXR102062

Genes: PP_4434, PP_5270, PP_0986, PP_5194, PP_0100, PP_1705, PP_1706